# Oxidative phosphorylation - Pseudonocardia sp. HH130630-07
KEGG pathway phh00190
Organism: Pseudonocardia sp. HH130630-07 (Prokaryotes > Bacteria > Actinomycetota > Pseudonocardia)
Genes are placed on KEGG's reference pathway by orthology. The organism may not use every step.
Only part of this genome's gene assignments is listed here.
Class: Metabolism > Energy metabolism

Reactions:
- Succinate + Quinone => Fumarate + Hydroquinone. Quinone + Succinate <=> Hydroquinone + Fumarate (R02164, EC 1.3.5.1). Catalysed by succinate dehydrogenase flavoprotein subunit: sdhA (AFB00_21430), sdhA (AFB00_21445); succinate dehydrogenase iron-sulfur subunit: AFB00_21435, AFB00_21450; succinate dehydrogenase cytochrome b subunit: AFB00_21425.
- Ubiquinone + NADH + H+ => Ubiquinol + NAD+. Ubiquinone + NADH + H+ + 4 H+ <=> Ubiquinol + NAD+ + 4 H+ (R11945, EC 7.1.1.2). Catalysed by NADH-quinone oxidoreductase subunit A: AFB00_14580; NADH-quinone oxidoreductase subunit B: AFB00_14585; NADH-quinone oxidoreductase subunit C: AFB00_14590; NADH-quinone oxidoreductase subunit D: AFB00_14595; NADH-quinone oxidoreductase subunit E: AFB00_14600; NADH-quinone oxidoreductase subunit F: AFB00_14605, AFB00_26065; NADH-quinone oxidoreductase subunit G: AFB00_14610; NADH-quinone oxidoreductase subunit H: AFB00_14615; NADH-quinone oxidoreductase subunit I: AFB00_14620; NADH-quinone oxidoreductase subunit J: AFB00_14625; NADH-quinone oxidoreductase subunit K: AFB00_14630; NADH-quinone oxidoreductase subunit L: AFB00_14635; NADH-quinone oxidoreductase subunit M: AFB00_14640; NADH-quinone oxidoreductase subunit N: AFB00_14645.

Other genes on the map:
- AFB00_26565: cytochrome BD ubiquinol oxidase subunit I [K00425; EC 7.1.1.7]
- AFB00_26570: cytochrome C oxidase assembly protein [K00426; EC 7.1.1.7]
- AFB00_04045: RNA degradosome polyphosphate kinase [K00937; EC 2.7.4.1]
- AFB00_12930: inorganic pyrophosphatase [K01507; EC 3.6.1.1]
- AFB00_04735: ATP synthase F0F1 subunit B [K02109]
- AFB00_04725: ATP synthase subunit alpha [K02111; EC 7.1.2.2, 7.2.2.1]
- AFB00_04715: ATP synthase subunit beta [K02112; EC 7.1.2.2, 7.2.2.1]
- AFB00_25010: protoheme IX farnesyltransferase [K02257; EC 2.5.1.141]
- AFB00_25045: cytochrome-c oxidase [K02259; EC 1.17.99.9]
- AFB00_18030: cytochrome ubiquinol oxidase subunit I [K02274; EC 7.1.1.9]
- AFB00_01380: cytochrome C oxidase subunit II [K02275; EC 7.1.1.9]
- AFB00_22630: cytochrome B [K02276; EC 7.1.1.9]
- AFB00_12570: hypothetical protein [K03885; EC 1.6.5.9]
- AFB00_18535: NADH dehydrogenase [K03885; EC 1.6.5.9]
- AFB00_27885: hypothetical protein [K03885; EC 1.6.5.9]
- AFB00_30215: dehydrogenase [K03885; EC 1.6.5.9]
- AFB00_22635: cytochrome C [K03889; EC 7.1.1.8]
- AFB00_22640: menaquinol-cytochrome C reductase [K03890; EC 7.1.1.8]
- AFB00_22645: menaquinol-cytochrome C reductase [K03891; EC 7.1.1.8]
- AFB00_07300: polyphosphate kinase [K22468; EC 2.7.4.34]
- AFB00_01375: cytochrome C oxidase subunit IV [K27109; EC 7.1.1.9]

Modules complete in this genome:
- NADH:quinone oxidoreductase, prokaryotes (M00144)
- Cytochrome bc1 complex respiratory unit (M00151)
- Cytochrome c oxidase, prokaryotes (M00155)
- F-type ATPase, prokaryotes and chloroplasts (M00157)
